Pathway: Biosynthesis of nucleotide sugars - Fusobacterium mortiferum
KEGG pathway fmo01250
Organism: Fusobacterium mortiferum (Prokaryotes > Bacteria > Fusobacteriota > Fusobacterium)
Derived from the reference map by orthology, which does not show that the pathway is active here.
Class: Pathway map

## UDP-MurNAc biosynthesis, Fru-6P => UDP-MurNAc (module M00995, complete in this genome)
1) D-Fructose 6-phosphate => D-Glucosamine 6-phosphate. L-Glutamine + D-Fructose 6-phosphate <=> L-Glutamate + D-Glucosamine 6-phosphate (R00768, EC 2.6.1.16). Catalysed by glutamine---fructose-6-phosphate transaminase (isomerizing): glmS (C4N19_06760).
2) D-Glucosamine 6-phosphate => alpha-D-Glucosamine 1-phosphate. alpha-D-Glucosamine 1-phosphate <=> D-Glucosamine 6-phosphate (R02060, EC 5.4.2.10). Catalysed by phosphoglucosamine mutase: C4N19_01495.
3) alpha-D-Glucosamine 1-phosphate => N-Acetyl-alpha-D-glucosamine 1-phosphate. Acetyl-CoA + alpha-D-Glucosamine 1-phosphate <=> CoA + N-Acetyl-alpha-D-glucosamine 1-phosphate (R05332, EC 2.3.1.157). Catalysed by bifunctional UDP-N-acetylglucosamine pyrophosphorylase / glucosamine-1-phosphate N-acetyltransferase: glmU (C4N19_04175).
4) N-Acetyl-alpha-D-glucosamine 1-phosphate => UDP-N-acetyl-alpha-D-glucosamine. UTP + N-Acetyl-alpha-D-glucosamine 1-phosphate <=> Diphosphate + UDP-N-acetyl-alpha-D-glucosamine (R00416, EC 2.7.7.23). Catalysed by bifunctional UDP-N-acetylglucosamine pyrophosphorylase / glucosamine-1-phosphate N-acetyltransferase: glmU.
5) UDP-N-acetyl-alpha-D-glucosamine => UDP-N-acetyl-3-(1-carboxyvinyl)-D-glucosamine. Phosphoenolpyruvate + UDP-N-acetyl-alpha-D-glucosamine <=> UDP-N-acetyl-3-(1-carboxyvinyl)-D-glucosamine + Orthophosphate (R00660, EC 2.5.1.7). Catalysed by UDP-N-acetylglucosamine 1-carboxyvinyltransferase: murA (C4N19_03320).
6) UDP-N-acetyl-3-(1-carboxyvinyl)-D-glucosamine => UDP-N-acetylmuramate. UDP-N-acetylmuramate + NAD+ <=> UDP-N-acetyl-3-(1-carboxyvinyl)-D-glucosamine + NADH + H+ (R03191, EC 1.3.1.98). Catalysed by UDP-N-acetylmuramate dehydrogenase: C4N19_02370. Alternatively: UDP-N-acetylmuramate + NADP+ <=> UDP-N-acetyl-3-(1-carboxyvinyl)-D-glucosamine + NADPH + H+ (R03192, EC 1.3.1.98). Catalysed by UDP-N-acetylmuramate dehydrogenase: C4N19_02370.

## ADP-LDmanHep biosynthesis, sedoheptulose-7P => ADP-LDmanHep (module M00064, complete in this genome)
1) Sedoheptulose 7-phosphate <=> D-glycero-beta-D-manno-Heptose 7-phosphate (R05645, EC 5.3.1.28). Catalysed by D-sedoheptulose 7-phosphate isomerase: gmhA (C4N19_13095).
2) D-glycero-beta-D-manno-Heptose 7-phosphate => D-glycero-beta-D-manno-Heptose 1,7-bisphosphate. ATP + D-glycero-beta-D-manno-Heptose 7-phosphate <=> ADP + D-glycero-beta-D-manno-Heptose 1,7-bisphosphate (R05646, EC 2.7.1.167). Catalysed by D-glycero-beta-D-manno-heptose-7-phosphate kinase: rfaE1 (C4N19_03980).
3) D-glycero-beta-D-manno-Heptose 1,7-bisphosphate => D-glycero-beta-D-manno-Heptose 1-phosphate. D-glycero-beta-D-manno-Heptose 1,7-bisphosphate + H2O <=> D-glycero-beta-D-manno-Heptose 1-phosphate + Orthophosphate (R05647, EC 3.1.3.82). Catalysed by D-glycero-D-manno-heptose 1,7-bisphosphate phosphatase: C4N19_02400.
4) D-glycero-beta-D-manno-Heptose 1-phosphate => ADP-D-glycero-beta-D-manno-heptose. ATP + D-glycero-beta-D-manno-Heptose 1-phosphate <=> Diphosphate + ADP-D-glycero-beta-D-manno-heptose (R05644, EC 2.7.7.70). Catalysed by D-glycero-beta-D-manno-heptose 1-phosphate adenylyltransferase: rfaE2 (C4N19_00600).
5) ADP-D-glycero-beta-D-manno-heptose <=> ADP-L-glycero-beta-D-manno-heptose (R05176, EC 5.1.3.20). Catalysed by ADP-L-glycero-D-manno-heptose 6-epimerase: rfaD (C4N19_06355).

## CMP-KDO biosynthesis, ribulose-5P => CMP-KDO (module M00063, complete in this genome)
1) D-Ribulose 5-phosphate => D-Arabinose 5-phosphate. D-Arabinose 5-phosphate <=> D-Ribulose 5-phosphate (R01530, EC 5.3.1.13). Catalysed by arabinose-5-phosphate isomerase: C4N19_00950.
2) D-Arabinose 5-phosphate => 3-Deoxy-D-manno-octulosonate 8-phosphate. 3-Deoxy-D-manno-octulosonate 8-phosphate + Orthophosphate <=> Phosphoenolpyruvate + D-Arabinose 5-phosphate + H2O (R03254, EC 2.5.1.55). Catalysed by 2-dehydro-3-deoxyphosphooctonate aldolase (KDO 8-P synthase): C4N19_00955.
3) 3-Deoxy-D-manno-octulosonate 8-phosphate => 3-Deoxy-D-manno-octulosonate. 3-Deoxy-D-manno-octulosonate 8-phosphate + H2O <=> 3-Deoxy-D-manno-octulosonate + Orthophosphate (R03350, EC 3.1.3.45). Catalysed by 3-deoxy-D-manno-octulosonate 8-phosphate phosphatase (KDO 8-P phosphatase): C4N19_07570.
4) 3-Deoxy-D-manno-octulosonate => CMP-3-deoxy-D-manno-octulosonate. CTP + 3-Deoxy-D-manno-octulosonate <=> Diphosphate + CMP-3-deoxy-D-manno-octulosonate (R03351, EC 2.7.7.38). Catalysed by 3-deoxy-manno-octulosonate cytidylyltransferase (CMP-KDO synthetase): kdsB (C4N19_12845).

## dTDP-L-Rha biosynthesis, Glc-1P => dTDP-L-Rha (module M00793, complete in this genome)
1) D-Glucose 1-phosphate => dTDP-glucose. dTTP + D-Glucose 1-phosphate <=> Diphosphate + dTDP-glucose (R02328, EC 2.7.7.24). Catalysed by glucose-1-phosphate thymidylyltransferase: rfbA (C4N19_04990).
2) dTDP-glucose => dTDP-4-oxo-6-deoxy-D-glucose. dTDP-glucose <=> dTDP-4-oxo-6-deoxy-D-glucose + H2O (R06513, EC 4.2.1.46). Catalysed by dTDP-glucose 4,6-dehydratase: C4N19_05405.
3) dTDP-4-oxo-6-deoxy-D-glucose <=> dTDP-4-dehydro-beta-L-rhamnose (R06514, EC 5.1.3.13). Catalysed by dTDP-4-dehydrorhamnose 3,5-epimerase/reductase: C4N19_05400.
4) dTDP-4-dehydro-beta-L-rhamnose => dTDP-L-rhamnose. dTDP-L-rhamnose + NADP+ <=> dTDP-4-dehydro-beta-L-rhamnose + NADPH + H+ (R02777, EC 1.1.1.133). Catalysed by dTDP-4-dehydrorhamnose reductase: C4N19_00410; dTDP-4-dehydrorhamnose 3,5-epimerase/reductase: C4N19_05400.

## UDP-Glc biosynthesis, Glc => UDP-Glc (module M00549, complete in this genome)
1) alpha-D-Glucose => alpha-D-Glucose 6-phosphate. ATP + alpha-D-Glucose <=> ADP + alpha-D-Glucose 6-phosphate (R01786, EC 2.7.1.2). Catalysed by glucokinase: C4N19_04710, C4N19_05370.
2) alpha-D-Glucose 6-phosphate => D-Glucose 1-phosphate. D-Glucose 1-phosphate <=> alpha-D-Glucose 6-phosphate (R00959, EC 5.4.2.2). Catalysed by phosphoglucomutase: C4N19_07980.
3) D-Glucose 1-phosphate => UDP-glucose. UTP + D-Glucose 1-phosphate <=> Diphosphate + UDP-glucose (R00289, EC 2.7.7.9). Catalysed by UTP--glucose-1-phosphate uridylyltransferase: galU (C4N19_00375), galU (C4N19_03075), galU (C4N19_05455), galU (C4N19_12375).

## UDP-Gal biosynthesis, Gal => UDP-Gal (module M00554, complete in this genome)
1) alpha-D-Galactose => alpha-D-Galactose 1-phosphate. ATP + alpha-D-Galactose <=> ADP + alpha-D-Galactose 1-phosphate (R01092, EC 2.7.1.6). Catalysed by galactokinase: C4N19_05900.
2) alpha-D-Galactose 1-phosphate => UDP-alpha-D-galactose. UDP-glucose + alpha-D-Galactose 1-phosphate <=> D-Glucose 1-phosphate + UDP-alpha-D-galactose (R00955, EC 2.7.7.12). Catalysed by UDPglucose--hexose-1-phosphate uridylyltransferase: galT (C4N19_05895).

## UDP-GlcA/GalA biosynthesis, UDP-Glc => UDP-GlcA => UDP-GalA (module M00999, complete in this genome)
1) UDP-glucose => UDP-glucuronate. UDP-glucose + H2O + 2 NAD+ <=> UDP-glucuronate + 2 NADH + 2 H+ (R00286, EC 1.1.1.22). Catalysed by UDPglucose 6-dehydrogenase: C4N19_03055, C4N19_05165.
2) UDP-glucuronate <=> UDP-D-galacturonate (R01385, EC 5.1.3.6). Catalysed by UDP-glucuronate 4-epimerase: C4N19_03060, C4N19_05160.

## UDP-L-FucNAc biosynthesis, UDP-GlcNAc => UDP-L-FucNAc (module M00923, partly present)
1) UDP-N-acetyl-alpha-D-glucosamine => UDP-2-acetamido-2,6-dideoxy-beta-L-arabino-hexos-4-ulose. UDP-N-acetyl-alpha-D-glucosamine <=> UDP-2-acetamido-2,6-dideoxy-beta-L-arabino-hexos-4-ulose + H2O (R09697, EC 4.2.1.115). Catalysed by UDP-N-acetylglucosamine 4,6-dehydratase: C4N19_00420.
2) UDP-2-acetamido-2,6-dideoxy-beta-L-arabino-hexos-4-ulose => UDP-2-acetamido-2,6-dideoxy-beta-L-lyxo-4-hexulose. Reaction R12553. No gene is listed for this step.
3) UDP-2-acetamido-2,6-dideoxy-beta-L-lyxo-4-hexulose => UDP-2-acetamido-2,6-dideoxy-beta-L-talose. Reaction R12552. No gene is listed for this step.
4) UDP-2-acetamido-2,6-dideoxy-beta-L-talose <=> UDP-N-acetyl-beta-L-fucosamine (R10676, EC 5.1.3.28). Catalysed by UDP-N-acetyl-L-fucosamine synthase: C4N19_00415.

## GDP-DDmanHep biosynthesis, sedoheptulose-7P => GDP-DDmanHep (module M01028, partly present)
1) Sedoheptulose 7-phosphate <=> D-glycero-alpha-D-manno-Heptose 7-phosphate (R09769, EC 5.3.1.28). Catalysed by D-sedoheptulose 7-phosphate isomerase: gmhA.
2) D-glycero-alpha-D-manno-Heptose 7-phosphate => D-glycero-alpha-D-manno-Heptose 1,7-bisphosphate. Reaction R09770. No gene is listed for this step.
3) D-glycero-alpha-D-manno-Heptose 1,7-bisphosphate => D-glycero-alpha-D-manno-Heptose 1-phosphate. D-glycero-alpha-D-manno-Heptose 1,7-bisphosphate + H2O <=> D-glycero-alpha-D-manno-Heptose 1-phosphate + Orthophosphate (R09771, EC 3.1.3.83). Catalysed by D-glycero-D-manno-heptose 1,7-bisphosphate phosphatase: C4N19_02400.
4) D-glycero-alpha-D-manno-Heptose 1-phosphate => GDP-D-glycero-alpha-D-manno-heptose. Reaction R09772. No gene is listed for this step.

## Further reactions
  D-Fructose 6-phosphate <=> D-Mannose 6-phosphate. D-Mannose 6-phosphate <=> D-Fructose 6-phosphate (R00772, EC 5.3.1.8). Catalysed by mannose-6-phosphate isomerase: C4N19_00535.
  UDP-2-acetamido-4-dehydro-2,6-dideoxyglucose => UDP-2-acetamido-4-amino-2,4,6-trideoxy-D-galactose. UDP-2-acetamido-4-dehydro-2,6-dideoxyglucose + L-Glutamate <=> UDP-2-acetamido-4-amino-2,4,6-trideoxy-D-galactose + 2-Oxoglutarate (R13442, EC 2.6.1.-). Catalysed by UDP-4-amino-4,6-dideoxy-N-acetyl-beta-L-altrosamine / UDP-2-acetamido-4-dehydro-2,6-dideoxyglucose transaminase: C4N19_03015.
  N,N'-Diacetyllegionaminate => CMP-N,N'-diacetyllegionaminate. CTP + N,N'-Diacetyllegionaminate <=> CMP-N,N'-diacetyllegionaminate + Diphosphate (R10182, EC 2.7.7.82). Catalysed by CMP-N,N'-diacetyllegionaminic acid synthase: C4N19_03150.
  UDP-glucose <=> UDP-alpha-D-galactose (R00291, EC 5.1.3.2). Catalysed by UDP-glucose 4-epimerase: galE (C4N19_05890), galE (C4N19_13090).
  D-Glucose 1-phosphate => ADP-glucose. ATP + D-Glucose 1-phosphate <=> Diphosphate + ADP-glucose (R00948, EC 2.7.7.27). Catalysed by glucose-1-phosphate adenylyltransferase: C4N19_05710, glgD (C4N19_05715).
  alpha-D-Glucose 6-phosphate <=> D-Fructose 6-phosphate (R13199, EC 5.3.1.9). Catalysed by glucose-6-phosphate isomerase: C4N19_02785.
  D-Fructose => D-Fructose 6-phosphate. ATP + D-Fructose <=> ADP + D-Fructose 6-phosphate (R00760, EC 2.7.1.4). Catalysed by fructokinase: C4N19_03560, C4N19_04465, C4N19_08035.

## Modules complete in this genome
  CMP-KDO biosynthesis, ribulose-5P => CMP-KDO (M00063)
  ADP-LDmanHep biosynthesis, sedoheptulose-7P => ADP-LDmanHep (M00064)
  UDP-Glc biosynthesis, Glc => UDP-Glc (M00549)
  UDP-Gal biosynthesis, Gal => UDP-Gal (M00554)
  dTDP-L-Rha biosynthesis, Glc-1P => dTDP-L-Rha (M00793)
  UDP-GlcNAc biosynthesis, prokaryotes, Fru-6P => UDP-GlcNAc (M00909)
  UDP-MurNAc biosynthesis, Fru-6P => UDP-MurNAc (M00995)
  UDP-GlcA/GalA biosynthesis, UDP-Glc => UDP-GlcA => UDP-GalA (M00999)
